KBase model GCF_000260965.1: Transport
Organism: Methylophaga frappieri
43 reactions and 20 genes.
The model file names no subsystems; reactions are grouped by the subsystem or pathway that their identifiers have in BiGG, VMH, KEGG or MetaCyc, so a group may be only a fragment of its pathway.

reaction | equation | compartment | EC | gene rule | PMID
Lead (Pb+2) ABC transporter | H2O [cytosol] + ATP [cytosol] + Pb [cytosol] => ADP [cytosol] + Phosphate [cytosol] + H+ [cytosol] + Pb [extracellular space] | several | - | Q7C_RS02180 | -
oligopeptide-transporting ATPase | H2O [cytosol] + ATP [cytosol] + L-alanylglycine [extracellular space] => ADP [cytosol] + Phosphate [cytosol] + H+ [cytosol] + L-alanylglycine [cytosol] | several | 3.6.3.23, 3.A.1.5.- | Q7C_RS00600 or Q7C_RS12185 or Q7C_RS12055 or Q7C_RS12170 | -
Dipeptide transport via ABC system (ala-thr) | H2O [cytosol] + ATP [cytosol] + ala-L-Thr-L [extracellular space] => ADP [cytosol] + Phosphate [cytosol] + H+ [cytosol] + ala-L-Thr-L [cytosol] | several | 3.A.1.5.- | Q7C_RS00600 or Q7C_RS12185 or Q7C_RS12055 or Q7C_RS12170 | -
phosphate ABC transporter permease protein | PPi [cytosol] + H+ [cytosol] => PPi [extracellular space] + H+ [extracellular space] | several | - | Q7C_RS08760 | -
Dipeptide transport via ABC system (ala-glu) | H2O [cytosol] + ATP [cytosol] + ala-L-glu-L [extracellular space] => ADP [cytosol] + Phosphate [cytosol] + H+ [cytosol] + ala-L-glu-L [cytosol] | several | 3.A.1.5.- | Q7C_RS00600 or Q7C_RS12185 or Q7C_RS12055 or Q7C_RS12170 | -
salicin transport via PEP:Pyr PTS | Phosphoenolpyruvate [cytosol] + Salicin [extracellular space] <=> Pyruvate [cytosol] + Salicin-6P [cytosol] | several | - | Q7C_RS08185 | -
oligopeptide-transporting ATPase | H2O [cytosol] + ATP [cytosol] + Cys-Gly [extracellular space] => ADP [cytosol] + Phosphate [cytosol] + H+ [cytosol] + Cys-Gly [cytosol] | several | 3.6.3.23, 3.A.1.5.- | Q7C_RS00600 or Q7C_RS12185 or Q7C_RS12055 or Q7C_RS12170 | -
Ammonia transport via diffusion | NH3 [extracellular space] <=> NH3 [cytosol] | several | - | Q7C_RS03440 and Q7C_RS09280 | -
oligopeptide-transporting ATPase | H2O [cytosol] + ATP [cytosol] + Gly-Met [extracellular space] => ADP [cytosol] + Phosphate [cytosol] + H+ [cytosol] + Gly-Met [cytosol] | several | 3.6.3.23, 3.A.1.5.- | Q7C_RS00600 or Q7C_RS12185 or Q7C_RS12055 or Q7C_RS12170 | -
cytochrome oxidase bo3 (ubiquinol-8: 2.5 protons) | 0.5 O2 [cytosol] + 2.5 H+ [cytosol] + Ubiquinol-8 [cytosol] => H2O [cytosol] + 2.5 H+ [extracellular space] + Ubiquinone-8 [cytosol] | several | - | Q7C_RS01205 or (Q7C_RS10615 and Q7C_RS10620) | -
Hexadecanoate transport via proton symport | H+ [extracellular space] + Palmitate [extracellular space] <=> H+ [cytosol] + Palmitate [cytosol] | several | - | Q7C_RS12125 | -
oligopeptide-transporting ATPase | H2O [cytosol] + ATP [cytosol] + ala-L-asp-L [extracellular space] => ADP [cytosol] + Phosphate [cytosol] + H+ [cytosol] + ala-L-asp-L [cytosol] | several | 3.6.3.23, 3.A.1.5.- | Q7C_RS00600 or Q7C_RS12185 or Q7C_RS12055 or Q7C_RS12170 | -
Gly-Phe ABC transporters | H2O [cytosol] + ATP [cytosol] + Gly-Phe [extracellular space] => ADP [cytosol] + Phosphate [cytosol] + H+ [cytosol] + Gly-Phe [cytosol] | several | 3.A.1.5.- | Q7C_RS00600 or Q7C_RS12185 or Q7C_RS12055 or Q7C_RS12170 | -
Gly-Cys ABC transporters | H2O [cytosol] + ATP [cytosol] + Gly-Cys [extracellular space] => ADP [cytosol] + Phosphate [cytosol] + H+ [cytosol] + Gly-Cys [cytosol] | several | 3.A.1.5.- | Q7C_RS00600 or Q7C_RS12185 or Q7C_RS12055 or Q7C_RS12170 | -
oligopeptide-transporting ATPase | H2O [cytosol] + ATP [cytosol] + Gly-Gln [extracellular space] => ADP [cytosol] + Phosphate [cytosol] + H+ [cytosol] + Gly-Gln [cytosol] | several | 3.6.3.23, 3.A.1.5.- | Q7C_RS00600 or Q7C_RS12185 or Q7C_RS12055 or Q7C_RS12170 | -
ATP phosphohydrolase (vitamin B12-importing) | H2O [cytosol] + ATP [cytosol] + Vitamin B12r [extracellular space] => ADP [cytosol] + Phosphate [cytosol] + H+ [cytosol] + Vitamin B12r [cytosol] | several | 3.6.3.33 | Q7C_RS09115 and Q7C_RS09120 and Q7C_RS03095 | -
Mg2+-importing ATPase | H2O [cytosol] + ATP [cytosol] + Mg [extracellular space] => ADP [cytosol] + Phosphate [cytosol] + H+ [cytosol] + Mg [cytosol] | several | 3.6.3.2, 7.2.2.m | - | -
Inorganic phosphate transporter | Phosphate [cytosol] + H+ [cytosol] => Phosphate [extracellular space] + H+ [extracellular space] | several | 2.A.20.-.- | Q7C_RS08760 | -
Gly-Try ABC transporters | H2O [cytosol] + ATP [cytosol] + Gly-Tyr [extracellular space] => ADP [cytosol] + Phosphate [cytosol] + H+ [cytosol] + Gly-Tyr [cytosol] | several | 3.A.1.5.- | Q7C_RS00600 or Q7C_RS12185 or Q7C_RS12055 or Q7C_RS12170 | -
Proton sodium antiport | H+ [cytosol] + Na+ [extracellular space] <=> H+ [extracellular space] + Na+ [cytosol] | several | - | Q7C_RS06240 or Q7C_RS06240 | -
Tetradecanoate transport via proton symport | H+ [extracellular space] + Myristic acid [extracellular space] <=> H+ [cytosol] + Myristic acid [cytosol] | several | - | Q7C_RS12125 | -
oligopeptide-transporting ATPase | H2O [cytosol] + ATP [cytosol] + Ala-Leu [extracellular space] => ADP [cytosol] + Phosphate [cytosol] + H+ [cytosol] + Ala-Leu [cytosol] | several | 3.6.3.23, 3.A.1.5.- | Q7C_RS00600 or Q7C_RS12185 or Q7C_RS12055 or Q7C_RS12170 | -
oligopeptide-transporting ATPase | H2O [cytosol] + ATP [cytosol] + gly-asp-L [extracellular space] => ADP [cytosol] + Phosphate [cytosol] + H+ [cytosol] + gly-asp-L [cytosol] | several | 3.6.3.23 | Q7C_RS00600 or Q7C_RS12185 or Q7C_RS12055 or Q7C_RS12170 | -
nitrate transport in via proton symport | H+ [extracellular space] + Nitrate [extracellular space] <=> H+ [cytosol] + Nitrate [cytosol] | several | - | Q7C_RS05075 | -
Dipeptide transport via ABC system (gly-pro-L) | H2O [cytosol] + ATP [cytosol] + gly-pro-L [extracellular space] => ADP [cytosol] + Phosphate [cytosol] + H+ [cytosol] + gly-pro-L [cytosol] | several | 3.A.1.5.- | Q7C_RS00600 or Q7C_RS12185 or Q7C_RS12055 or Q7C_RS12170 | -
sulfate transport in via proton symport | Sulfate [extracellular space] + H+ [extracellular space] <=> Sulfate [cytosol] + H+ [cytosol] | several | 2.A.53.-.- | Q7C_RS02725 | -
Gly-Leu ABC transporters | H2O [cytosol] + ATP [cytosol] + Gly-Leu [extracellular space] => ADP [cytosol] + Phosphate [cytosol] + H+ [cytosol] + Gly-Leu [cytosol] | several | 3.A.1.5.- | Q7C_RS00600 or Q7C_RS12185 or Q7C_RS12055 or Q7C_RS12170 | -
O2 transport via diffusion | O2 [extracellular space] <=> O2 [cytosol] | several | - | - | -
Vitamin ABC transport | H2O [cytosol] + ATP [cytosol] + Vitamin B12 [extracellular space] => ADP [cytosol] + Phosphate [cytosol] + H+ [cytosol] + Vitamin B12 [cytosol] | several | - | Q7C_RS09115 and Q7C_RS09120 and Q7C_RS03095 | -
choline transport via proton symport | H+ [extracellular space] + Choline [extracellular space] <=> H+ [cytosol] + Choline [cytosol] | several | - | Q7C_RS08875 | -
Dipeptide transport via ABC system (gly-glu) | H2O [cytosol] + ATP [cytosol] + gly-glu-L [extracellular space] => ADP [cytosol] + Phosphate [cytosol] + H+ [cytosol] + gly-glu-L [cytosol] | several | - | Q7C_RS00600 or Q7C_RS12185 or Q7C_RS12055 or Q7C_RS12170 | -
oligopeptide-transporting ATPase | H2O [cytosol] + ATP [cytosol] + Ala-Gln [extracellular space] => ADP [cytosol] + Phosphate [cytosol] + H+ [cytosol] + Ala-Gln [cytosol] | several | 3.6.3.23, 3.A.1.5.- | Q7C_RS00600 or Q7C_RS12185 or Q7C_RS12055 or Q7C_RS12170 | -
Dipeptide transport via ABC system (met-ala) | H2O [cytosol] + ATP [cytosol] + met-L-ala-L [extracellular space] => ADP [cytosol] + Phosphate [cytosol] + H+ [cytosol] + met-L-ala-L [cytosol] | several | 3.A.1.5.- | Q7C_RS00600 or Q7C_RS12185 or Q7C_RS12055 or Q7C_RS12170 | -
Dipeptide transport via ABC system (gly-asn) | H2O [cytosol] + ATP [cytosol] + gly-asn-L [extracellular space] => ADP [cytosol] + Phosphate [cytosol] + H+ [cytosol] + gly-asn-L [cytosol] | several | 3.A.1.5.- | Q7C_RS00600 or Q7C_RS12185 or Q7C_RS12055 or Q7C_RS12170 | -
Octadecanoate transport via proton symport | H+ [extracellular space] + ocdca [extracellular space] <=> H+ [cytosol] + ocdca [cytosol] | several | - | Q7C_RS12125 | -
oligopeptide-transporting ATPase | H2O [cytosol] + ATP [cytosol] + Ala-His [extracellular space] => ADP [cytosol] + Phosphate [cytosol] + H+ [cytosol] + Ala-His [cytosol] | several | 3.6.3.23, 3.A.1.5.- | Q7C_RS00600 or Q7C_RS12185 or Q7C_RS12055 or Q7C_RS12170 | -
CO2 transporter via diffusion | CO2 [extracellular space] <=> CO2 [cytosol] | several | - | - | -
ZN2t4 | Zn2+ [extracellular space] + H+ [cytosol] + K+ [cytosol] => Zn2+ [cytosol] + H+ [extracellular space] + K+ [extracellular space] | several | - | - | -
chlorideion transport out via diffusion | Cl- [extracellular space] => Cl- [cytosol] | several | - | - | -
cobalt transport in/out via permease (no H+) | Co2+ [extracellular space] => Co2+ [cytosol] | several | - | - | -
transport of 4-hydroxybenzyl alcohol [extraorganism-cytosol](passive) | 4-Hydroxy-benzylalcohol [cytosol] => 4-Hydroxy-benzylalcohol [extracellular space] | several | - | - | -
Copper transport via ABC system | H2O [cytosol] + ATP [cytosol] + Cu2+ [extracellular space] => ADP [cytosol] + Phosphate [cytosol] + Cu2+ [cytosol] + H+ [cytosol] | several | - | Q7C_RS02180 | -
Copper-transporting ATPase | H2O [cytosol] + ATP [cytosol] + Cu2+ [cytosol] => ADP [cytosol] + Phosphate [cytosol] + Cu2+ [extracellular space] + H+ [cytosol] | several | 3.6.3.-, 3.6.3.4, 3.A.3.-.- | Q7C_RS02180 | -